# Cardiolipin Biosynthesis CL(i-14:0/20:0/i-21:0/25:0) (SMP0329285, PW334977)

Organism: Mus musculus
Category: Metabolite Pathway / Metabolic
Propagated by homology from PW248081

## Summary
Cardiolipin (CL) is an important component of the inner mitochondrial membrane where it constitutes about 20% of the total lipid composition. It is essential for the optimal function of numerous enzymes that are involved in mitochondrial energy metabolism (Wikipedia). Cardiolipin biosynthesis occurs mainly in the mitochondria, but there also exists an alternative synthesis route for CDP-diacylglycerol that takes place in the endoplasmic reticulum. This second route may supplement this pathway. All membrane-localized enzymes are coloured dark green in the image. First, dihydroxyacetone phosphate (or glycerone phosphate) from glycolysis is used by the cytosolic enzyme glycerol-3-phosphate dehydrogenase [NAD(+)] to synthesize sn-glycerol 3-phosphate. Second, the mitochondrial outer membrane enzyme glycerol-3-phosphate acyltransferase esterifies an acyl-group to the sn-1 position of sn-glycerol 3-phosphate to form 1-acyl-sn-glycerol 3-phosphate (lysophosphatidic acid or LPA). Third, the enzyme 1-acyl-sn-glycerol-3-phosphate acyltransferase converts LPA into phosphatidic acid (PA or 1,2-diacyl-sn-glycerol 3-phosphate) by esterifying an acyl-group to the sn-2 position of the glycerol backbone. PA is then transferred to the inner mitochondrial membrane to continue cardiolipin synthesis. Fourth, magnesium-dependent phosphatidate cytidylyltransferase catalyzes the conversion of PA into CDP-diacylglycerol. Fifth, CDP-diacylglycerol--glycerol-3-phosphate 3-phosphatidyltransferase synthesizes phosphatidylglycerophosphate (PGP). Sixth, phosphatidylglycerophosphatase and protein-tyrosine phosphatase dephosphorylates PGP to form phosphatidylglycerol (PG). Last, cardiolipin synthase catalyzes the synthesis of cardiolipin by transferring a phosphatidyl group from a second CDP-diacylglycerol to PG. It requires a divalent metal cation cofactor.

## Proteins
Glycerol-3-phosphate dehydrogenase [NAD(+)], cytoplasmic (Gpd1, P13707); Glycerol-3-phosphate dehydrogenase [NAD(+)], cytoplasmic (Gpd1, Q5DTS5); 1-Acyl-sn-glycerol-3-phosphate acyltransferase epsilon (Agpat5, Q9D1E8); 1-acyl-sn-glycerol-3-phosphate acyltransferase epsilon (Agpat5, Q8CGN6); Phosphatidate cytidylyltransferase 2 (Cds2, Q99L43); Phosphatidate cytidylyltransferase 2 (Cds2, Q6NSU1); CDP-diacylglycerol--glycerol-3-phosphate 3-phosphatidyltransferase, mitochondrial (Pgs1, Q8BHF7); CDP-diacylglycerol--glycerol-3-phosphate 3-phosphatidyltransferase, mitochondrial (Pgs1, Q8R4R7); Phosphatidylglycerophosphatase and protein-tyrosine phosphatase 1 (Ptpmt1, Q66GT5); Phosphatidylglycerophosphatase and protein-tyrosine phosphatase 1 (Ptpmt1, Q9D622); Glycerol-3-phosphate acyltransferase; Cardiolipin synthase

## Genes in the diagram
Gpam, Crls1

## Metabolites
Coenzyme A; Cytidine monophosphate; Cytidine triphosphate; Dihydroxyacetone phosphate; Eicosanoyl-CoA; Glycerol 3-phosphate; Hydrogen Ion; Isotetradecanoyl-CoA; LysoPA(i-14:0/0:0); NAD; NADH; PG(16:0/16:0); Phosphate; Pyrophosphate; Water

## Reactions among these elements
1. Dihydroxyacetone phosphate + NADH => Glycerol 3-phosphate + NAD; enzyme: Glycerol-3-phosphate dehydrogenase [NAD(+)], cytoplasmic (Gpd1)
2. Isotetradecanoyl-CoA + Glycerol 3-phosphate => Coenzyme A + LysoPA(i-14:0/0:0); enzyme: Glycerol-3-phosphate acyltransferase

## References
PMID 3027100, PMID 3755721, PMID 3015943, PMID 1721057, PMID 16682971, PMID 16141072